AGORA2 Streptococcus mutans SM4: Fatty acid synthesis
Organism: Streptococcus mutans SM4
108 reactions and 8 genes.

- 10-methyl-undecanoyl-ACP + H+ + Malonyl-[acyl-carrier protein] -> 12-methyl-3-oxo-tridecanoyl-ACP + acyl carrier protein + CO2 in the cytosol. 10-methyl-undecanoyl-ACPmalonyl-[acyl-carrier-protein] C-acyltransferase (decarboxylating) (EC 2.3.1.41), encoded by (SMU97_RS06690 or SMU97_RS08435) and SMU97_RS08460. MetaNetX MNXR47572.
- 12-methyl-3-oxo-tridecanoyl-ACP + H+ + NADPH <-> 12-methyl-3-hydroxy-tridecanoyl-ACP + NADP+ in the cytosol. 12-methyl-3-oxo-tridecanoyl-ACPNADP+ oxidoreductase (EC 1.1.1.100), encoded by SMU97_RS08440 or SMU97_RS06680. MetaNetX MNXR27700.
- 12-methyl-tridecanoyl-ACP + H+ + Malonyl-[acyl-carrier protein] -> 14-methyl-3-oxo-pentadecanoyl-ACP + acyl carrier protein + CO2 in the cytosol. 12-methyl-tridecanoyl-ACPmalonyl-[acyl-carrier-protein] C-acyltransferase (decarboxylating) (EC 2.3.1.41), encoded by SMU97_RS08460 and (SMU97_RS08435 or SMU97_RS06690). MetaNetX MNXR47573.
- 14-methyl-3-oxo-pentadecanoyl-ACP + H+ + NADPH <-> 14-methyl-3-hydroxy-pentadecanoyl-ACP + NADP+ in the cytosol. 14-methyl-3-oxo-pentadecanoyl-ACPNADP+ oxidoreductase (EC 1.1.1.100), encoded by SMU97_RS06680 or SMU97_RS08440. MetaNetX MNXR27704.
- 2-methylpropionyl-ACP,isobutyryl-ACP + H+ + Malonyl-[acyl-carrier protein] -> 4-methyl-3-oxo-pentanoyl-ACP + acyl carrier protein + CO2 in the cytosol. 2-methylpropionyl-ACPmalonyl-[acyl-carrier-protein] C-acyltransferase (decarboxylating) (EC 2.3.1.41), encoded by SMU97_RS08460 and (SMU97_RS08435 or SMU97_RS06690). MetaNetX MNXR47568.
- 4-methyl-3-oxo-pentanoyl-ACP + H+ + NADPH <-> 4-methyl-3-hydroxy-pentanoyl-ACP + NADP+ in the cytosol. 4-methyl-3-oxo-pentanoyl-ACPNADP+ oxidoreductase (EC 1.1.1.100), encoded by SMU97_RS08440 or SMU97_RS06680. MetaNetX MNXR27684.
- 3-methylbutanoyl-ACP,isovaleryl-ACP + H+ + Malonyl-[acyl-carrier protein] -> 5-methyl-3-oxo-hexanoyl-ACP + acyl carrier protein + CO2 in the cytosol. 3-methylbutanoyl-ACPmalonyl-[acyl-carrier-protein] C-acyltransferase (decarboxylating) (EC 2.3.1.41), encoded by (SMU97_RS06690 or SMU97_RS08435) and SMU97_RS08460. MetaNetX MNXR47561.
- 5-methyl-3-oxo-hexanoyl-ACP + H+ + NADPH <-> 5-methyl-3-hydroxy-hexanoyl-ACP + NADP+ in the cytosol. 5-methyl-3-oxo-hexanoyl-ACPNADP+ oxidoreductase (EC 1.1.1.100), encoded by SMU97_RS08440 or SMU97_RS06680. MetaNetX MNXR27659.
- 5-methyl-3-hydroxy-hexanoyl-ACP -> 5-methyl-trans-hex-2-enoyl-ACP + H2O in the cytosol. 5-methyl-3-hydroxy-hexanoyl-ACP hydro-lyase (EC 4.2.1.59), no gene assigned. MetaNetX MNXR27660.
- 5-methyl-trans-hex-2-enoyl-ACP + H+ + NADH -> 5-methyl-hexanoyl-ACP + NAD+ in the cytosol. 5-methyl-trans-hex-2-enoyl-ACPNAD+ oxidoreductase (A-specific) (EC 1.3.1.9), no gene assigned. MetaNetX MNXR27713.
- 5-methyl-hexanoyl-ACP + H+ + Malonyl-[acyl-carrier protein] -> 7-methyl-3-oxo-octanoyl-ACP + acyl carrier protein + CO2 in the cytosol. 5-methyl-hexanoyl-ACPmalonyl-[acyl-carrier-protein] C-acyltransferase (decarboxylating) (EC 2.3.1.41), encoded by (SMU97_RS06690 or SMU97_RS08435) and SMU97_RS08460. MetaNetX MNXR47562.
- 7-methyl-3-oxo-octanoyl-ACP + H+ + NADPH <-> 7-methyl-3-hydroxy-octanoyl-ACP + NADP+ in the cytosol. 7-methyl-3-oxo-octanoyl-ACPNADP+ oxidoreductase (EC 1.1.1.100), encoded by SMU97_RS08440 or SMU97_RS06680. MetaNetX MNXR27663.
- 7-methyl-3-hydroxy-octanoyl-ACP -> 7-methyl-trans-oct-2-enoyl-ACP + H2O in the cytosol. 7-methyl-3-hydroxy-octanoyl-ACP hydro-lyase (EC 4.2.1.59), no gene assigned. MetaNetX MNXR27664.
- 7-methyl-trans-oct-2-enoyl-ACP + H+ + NADH -> 7-methyl-octanoyl-ACP + NAD+ in the cytosol. 7-methyl-trans-oct-2-enoyl-ACPNAD+ oxidoreductase (A-specific) (EC 1.3.1.9), no gene assigned. MetaNetX MNXR27714.
- 7-methyl-octanoyl-ACP + H+ + Malonyl-[acyl-carrier protein] -> 9-methyl-3-oxo-decanoyl-ACP + acyl carrier protein + CO2 in the cytosol. 7-methyl-octanoyl-ACPmalonyl-[acyl-carrier-protein] C-acyltransferase (decarboxylating) (EC 2.3.1.41), encoded by SMU97_RS08460 and (SMU97_RS08435 or SMU97_RS06690). MetaNetX MNXR47563.
- 9-methyl-3-oxo-decanoyl-ACP + H+ + NADPH <-> 9-methyl-3-hydroxy-decanoyl-ACP + NADP+ in the cytosol. 9-methyl-3-oxo-decanoyl-ACPNADP+ oxidoreductase (EC 1.1.1.100), encoded by SMU97_RS08440 or SMU97_RS06680. MetaNetX MNXR27667.
- 9-methyl-3-hydroxy-decanoyl-ACP -> 9-methyl-trans-dec-2-enoyl-ACP + H2O in the cytosol. 9-methyl-3-hydroxy-decanoyl-ACP hydro-lyase (EC 4.2.1.59), no gene assigned. MetaNetX MNXR27668.
- 9-methyl-trans-dec-2-enoyl-ACP + H+ + NADH -> 9-methyl-decanoyl-ACP + NAD+ in the cytosol. 9-methyl-trans-dec-2-enoyl-ACPNAD+ oxidoreductase (A-specific) (EC 1.3.1.9), no gene assigned. MetaNetX MNXR27715.
- 9-methyl-decanoyl-ACP + H+ + Malonyl-[acyl-carrier protein] -> 11-methyl-3-oxo-dodecanoyl-ACP + acyl carrier protein + CO2 in the cytosol. 9-methyl-decanoyl-ACPmalonyl-[acyl-carrier-protein] C-acyltransferase (decarboxylating) (EC 2.3.1.41), encoded by SMU97_RS08460 and (SMU97_RS08435 or SMU97_RS06690). MetaNetX MNXR47564.
- 11-methyl-3-oxo-dodecanoyl-ACP + H+ + NADPH <-> 11-methyl-3-hydroxy-dodecanoyl-ACP + NADP+ in the cytosol. 11-methyl-3-oxo-dodecanoyl-ACPNADP+ oxidoreductase (EC 1.1.1.100), encoded by SMU97_RS08440 or SMU97_RS06680. MetaNetX MNXR27671.
- 11-methyl-3-hydroxy-dodecanoyl-ACP -> 11-methyl-trans-dodec-2-enoyl-ACP + H2O in the cytosol. 11-methyl-3-hydroxy-dodecanoyl-ACP hydro-lyase (EC 4.2.1.59), no gene assigned. MetaNetX MNXR27672.
- 11-methyl-trans-dodec-2-enoyl-ACP + H+ + NADH -> 11-methyl-dodecanoyl-ACP + NAD+ in the cytosol. 11-methyl-trans-dodec-2-enoyl-ACPNAD+ oxidoreductase (A-specific) (EC 1.3.1.9), no gene assigned. MetaNetX MNXR27716.
- 11-methyl-dodecanoyl-ACP + H+ + Malonyl-[acyl-carrier protein] -> 13-methyl-3-oxo-tetra-decanoyl-ACP + acyl carrier protein + CO2 in the cytosol. 11-methyl-dodecanoyl-ACPmalonyl-[acyl-carrier-protein] C-acyltransferase (decarboxylating) (EC 2.3.1.41), encoded by (SMU97_RS08435 or SMU97_RS06690) and SMU97_RS08460. MetaNetX MNXR47565.
- 13-methyl-3-oxo-tetra-decanoyl-ACP + H+ + NADPH <-> 13-methyl-3-hydroxy-tetra-decanoyl-ACP + NADP+ in the cytosol. 13-methyl-3-oxo-tetra-decanoyl-ACPNADP+ oxidoreductase (EC 1.1.1.100), encoded by SMU97_RS08440 or SMU97_RS06680. MetaNetX MNXR27675.
- 13-methyl-3-hydroxy-tetra-decanoyl-ACP -> 13-methyl-trans-tetra-dec-2-enoyl-ACP + H2O in the cytosol. 13-methyl-3-hydroxy-tetra-decanoyl-ACP hydro-lyase (EC 4.2.1.59), no gene assigned. MetaNetX MNXR27676.
- 13-methyl-trans-tetra-dec-2-enoyl-ACP + H+ + NADH -> 13-methyl-tetra-decanoyl-ACP + NAD+ in the cytosol. 13-methyl-trans-tetra-dec-2-enoyl-ACPNAD+ oxidoreductase (A-specific) (EC 1.3.1.9), no gene assigned. MetaNetX MNXR27717.
- 13-methyl-tetra-decanoyl-ACP + H+ + Malonyl-[acyl-carrier protein] -> 15-methyl-3-oxo-hexa-decanoyl-ACP + acyl carrier protein + CO2 in the cytosol. 13-methyl-tetra-decanoyl-ACPmalonyl-[acyl-carrier-protein] C-acyltransferase (decarboxylating) (EC 2.3.1.41), encoded by (SMU97_RS08435 or SMU97_RS06690) and SMU97_RS08460. MetaNetX MNXR47566.
- 15-methyl-3-oxo-hexa-decanoyl-ACP + H+ + NADPH <-> 15-methyl-3-hydroxy-hexa-decanoyl-ACP + NADP+ in the cytosol. 15-methyl-3-oxo-hexa-decanoyl-ACPNADP+ oxidoreductase (EC 1.1.1.100), encoded by SMU97_RS06680 or SMU97_RS08440. MetaNetX MNXR27679.
- 15-methyl-3-hydroxy-hexa-decanoyl-ACP -> 15-methyl-trans-hexa-dec-2-enoyl-ACP + H2O in the cytosol. 15-methyl-3-hydroxy-hexa-decanoyl-ACP hydro-lyase (EC 4.2.1.59), no gene assigned. MetaNetX MNXR27680.
- 15-methyl-trans-hexa-dec-2-enoyl-ACP + H+ + NADH -> 15-methyl-hexa-decanoyl-ACP + NAD+ in the cytosol. 15-methyl-trans-hexa-dec-2-enoyl-ACPNAD+ oxidoreductase (A-specific) (EC 1.3.1.9), no gene assigned. MetaNetX MNXR27718.
- 2-methylbutanoyl-ACP,2-methylbutyryl-ACP + H+ + Malonyl-[acyl-carrier protein] -> 4-methyl-3-oxo-hexanoyl-ACP + acyl carrier protein + CO2 in the cytosol. 4-methyl-3-oxo-hexanoyl-ACPmalonyl-[acyl-carrier-protein] C-acyltransferase (decarboxylating) (EC 2.3.1.41), encoded by SMU97_RS08460 and (SMU97_RS06690 or SMU97_RS08435). MetaNetX MNXR47554.
- 4-methyl-3-oxo-hexanoyl-ACP + H+ + NADPH <-> 4-methyl-3-hydroxy-hexanoyl-ACP + NADP+ in the cytosol. 4-methyl-3-oxo-hexanoyl-ACPNADP+ oxidoreductase (EC 1.1.1.100), encoded by SMU97_RS06680 or SMU97_RS08440. MetaNetX MNXR27634.
- 4-methyl-3-hydroxy-hexanoyl-ACP -> 4-methyl-trans-hex-2-enoyl-ACP + H2O in the cytosol. 4-methyl-3-hydroxy-hexanoyl-ACP hydro-lyase (EC 4.2.1.59), no gene assigned. MetaNetX MNXR27635.
- 4-methyl-trans-hex-2-enoyl-ACP + H+ + NADH -> 4-methyl-hexanoyl-ACP + NAD+ in the cytosol. 4-methyl-trans-hex-2-enoyl-ACPNAD+ oxidoreductase (A-specific) (EC 1.3.1.9), no gene assigned. MetaNetX MNXR27707.
- 4-methyl-hexanoyl-ACP + H+ + Malonyl-[acyl-carrier protein] -> 6-methyl-3-oxo-octanoyl-ACP + acyl carrier protein + CO2 in the cytosol. 4-methyl-hexanoyl-ACPmalonyl-[acyl-carrier-protein] C-acyltransferase (decarboxylating) (EC 2.3.1.41), encoded by (SMU97_RS08435 or SMU97_RS06690) and SMU97_RS08460. MetaNetX MNXR47555.
- 6-methyl-3-oxo-octanoyl-ACP + H+ + NADPH <-> 6-methyl-3-hydroxy-octanoyl-ACP + NADP+ in the cytosol. 6-methyl-3-oxo-octanoyl-ACPNADP+ oxidoreductase (EC 1.1.1.100), encoded by SMU97_RS08440 or SMU97_RS06680. MetaNetX MNXR27638.
- 6-methyl-3-hydroxy-octanoyl-ACP -> 6-methyl-trans-oct-2-enoyl-ACP + H2O in the cytosol. 6-methyl-3-hydroxy-octanoyl-ACP hydro-lyase (EC 4.2.1.59), no gene assigned. MetaNetX MNXR27639.
- 6-methyl-trans-oct-2-enoyl-ACP + H+ + NADH -> 6-methyl-octanoyl-ACP + NAD+ in the cytosol. 6-methyl-trans-oct-2-enoyl-ACPNAD+ oxidoreductase (A-specific) (EC 1.3.1.9), no gene assigned. MetaNetX MNXR27708.
- 6-methyl-octanoyl-ACP + H+ + Malonyl-[acyl-carrier protein] -> 8-methyl-3-oxo-decanoyl-ACP + acyl carrier protein + CO2 in the cytosol. 6-methyl-octanoyl-ACPmalonyl-[acyl-carrier-protein] C-acyltransferase (decarboxylating) (EC 2.3.1.41), encoded by (SMU97_RS06690 or SMU97_RS08435) and SMU97_RS08460. MetaNetX MNXR47556.
- 8-methyl-3-oxo-decanoyl-ACP + H+ + NADPH <-> 8-methyl-3-hydroxy-decanoyl-ACP + NADP+ in the cytosol. 8-methyl-3-oxo-decanoyl-ACPNADP+ oxidoreductase (EC 1.1.1.100), encoded by SMU97_RS08440 or SMU97_RS06680. MetaNetX MNXR27642.
- 8-methyl-3-hydroxy-decanoyl-ACP -> 8-methyl-trans-dec-2-enoyl-ACP + H2O in the cytosol. 8-methyl-3-hydroxy-decanoyl-ACP hydro-lyase (EC 4.2.1.59), no gene assigned. MetaNetX MNXR27643.
- 8-methyl-trans-dec-2-enoyl-ACP + H+ + NADH -> 8-methyl-decanoyl-ACP + NAD+ in the cytosol. 8-methyl-trans-dec-2-enoyl-ACPNAD+ oxidoreductase (A-specific) (EC 1.3.1.9), no gene assigned. MetaNetX MNXR27709.
- 8-methyl-decanoyl-ACP + H+ + Malonyl-[acyl-carrier protein] -> 10-methyl-3-oxo-dodecanoyl-ACP + acyl carrier protein + CO2 in the cytosol. 8-methyl-decanoyl-ACPmalonyl-[acyl-carrier-protein] C-acyltransferase (decarboxylating) (EC 2.3.1.41), encoded by (SMU97_RS08435 or SMU97_RS06690) and SMU97_RS08460. MetaNetX MNXR47557.
- 10-methyl-3-oxo-dodecanoyl-ACP + H+ + NADPH <-> 10-methyl-3-hydroxy-dodecanoyl-ACP + NADP+ in the cytosol. 10-methyl-3-oxo-dodecanoyl-ACPNADP+ oxidoreductase (EC 1.1.1.100), encoded by SMU97_RS06680 or SMU97_RS08440. MetaNetX MNXR27646.
- 10-methyl-3-hydroxy-dodecanoyl-ACP -> 10-methyl-trans-dodec-2-enoyl-ACP + H2O in the cytosol. 10-methyl-3-hydroxy-dodecanoyl-ACP hydro-lyase (EC 4.2.1.59), no gene assigned. MetaNetX MNXR27647.
- 10-methyl-trans-dodec-2-enoyl-ACP + H+ + NADH -> 10-methyl-dodecanoyl-ACP + NAD+ in the cytosol. 10-methyl-trans-dodec-2-enoyl-ACPNAD+ oxidoreductase (A-specific) (EC 1.3.1.9), no gene assigned. MetaNetX MNXR27710.
- 10-methyl-dodecanoyl-ACP + H+ + Malonyl-[acyl-carrier protein] -> 12-methyl-3-oxo-tetra-decanoyl-ACP + acyl carrier protein + CO2 in the cytosol. 10-methyl-dodecanoyl-ACPmalonyl-[acyl-carrier-protein] C-acyltransferase (decarboxylating) (EC 2.3.1.41), encoded by SMU97_RS08460 and (SMU97_RS08435 or SMU97_RS06690). MetaNetX MNXR47558.
- 12-methyl-3-oxo-tetra-decanoyl-ACP + H+ + NADPH <-> 12-methyl-3-hydroxy-tetra-decanoyl-ACP + NADP+ in the cytosol. 12-methyl-3-oxo-tetra-decanoyl-ACPNADP+ oxidoreductase (EC 1.1.1.100), encoded by SMU97_RS06680 or SMU97_RS08440. MetaNetX MNXR27650.
- 12-methyl-3-hydroxy-tetra-decanoyl-ACP -> 12-methyl-trans-tetra-dec-2-enoyl-ACP + H2O in the cytosol. 12-methyl-3-hydroxy-tetra-decanoyl-ACP hydro-lyase (EC 4.2.1.59), no gene assigned. MetaNetX MNXR27651.
- 12-methyl-trans-tetra-dec-2-enoyl-ACP + H+ + NADH -> 12-methyl-tetra-decanoyl-ACP + NAD+ in the cytosol. 12-methyl-trans-tetra-dec-2-enoyl-ACPNAD+ oxidoreductase (A-specific) (EC 1.3.1.9), no gene assigned. MetaNetX MNXR27711.
- 12-methyl-tetra-decanoyl-ACP + H+ + Malonyl-[acyl-carrier protein] -> 14-methyl-3-oxo-hexa-decanoyl-ACP + acyl carrier protein + CO2 in the cytosol. 12-methyl-tetra-decanoyl-ACPmalonyl-[acyl-carrier-protein] C-acyltransferase (decarboxylating) (EC 2.3.1.41), encoded by SMU97_RS08460 and (SMU97_RS06690 or SMU97_RS08435). MetaNetX MNXR47559.
- 14-methyl-3-oxo-hexa-decanoyl-ACP + H+ + NADPH <-> 14-methyl-3-hydroxy-hexa-decanoyl-ACP + NADP+ in the cytosol. 14-methyl-3-oxo-hexa-decanoyl-ACPNADP+ oxidoreductase (EC 1.1.1.100), encoded by SMU97_RS08440 or SMU97_RS06680. MetaNetX MNXR27654.
- 14-methyl-3-hydroxy-hexa-decanoyl-ACP -> 14-methyl-trans-hexa-dec-2-enoyl-ACP + H2O in the cytosol. 14-methyl-3-hydroxy-hexa-decanoyl-ACP hydro-lyase (EC 4.2.1.59), no gene assigned. MetaNetX MNXR27655.
- 14-methyl-trans-hexa-dec-2-enoyl-ACP + H+ + NADH -> 14-methyl-hexa-decanoyl-ACP + NAD+ in the cytosol. 14-methyl-trans-hexa-dec-2-enoyl-ACPNAD+ oxidoreductase (A-specific) (EC 1.3.1.9), no gene assigned. MetaNetX MNXR27712.
- 4-methyl-pentanoyl-ACP + H+ + Malonyl-[acyl-carrier protein] -> 6-methyl-3-oxo-heptanoyl-ACP + acyl carrier protein + CO2 in the cytosol. 4-methyl-pentanoyl-ACPmalonyl-[acyl-carrier-protein] C-acyltransferase (decarboxylating) (EC 2.3.1.41), encoded by SMU97_RS08460 and (SMU97_RS06690 or SMU97_RS08435). MetaNetX MNXR47569.
- 6-methyl-3-oxo-heptanoyl-ACP + H+ + NADPH <-> 6-methyl-3-hydroxy-heptanoyl-ACP + NADP+ in the cytosol. 6-methyl-3-oxo-heptanoyl-ACPNADP+ oxidoreductase (EC 1.1.1.100), encoded by SMU97_RS08440 or SMU97_RS06680. MetaNetX MNXR27688.
- 6-methyl-heptanoyl-ACP + H+ + Malonyl-[acyl-carrier protein] -> 8-methyl-3-oxo-nonanoyl-ACP + acyl carrier protein + CO2 in the cytosol. 6-methyl-heptanoyl-ACPmalonyl-[acyl-carrier-protein] C-acyltransferase (decarboxylating) (EC 2.3.1.41), encoded by (SMU97_RS08435 or SMU97_RS06690) and SMU97_RS08460. MetaNetX MNXR47570.
- 8-methyl-3-oxo-nonanoyl-ACP + H+ + NADPH <-> 8-methyl-3-hydroxy-nonanoyl-ACP + NADP+ in the cytosol. 8-methyl-3-oxo-nonanoyl-ACPNADP+ oxidoreductase (EC 1.1.1.100), encoded by SMU97_RS06680 or SMU97_RS08440. MetaNetX MNXR27692.
- 8-methyl-nonanoyl-ACP + H+ + Malonyl-[acyl-carrier protein] -> 10-methyl-3-oxo-undecanoyl-ACP + acyl carrier protein + CO2 in the cytosol. 8-methyl-nonanoyl-ACPmalonyl-[acyl-carrier-protein] C-acyltransferase (decarboxylating) (EC 2.3.1.41), encoded by (SMU97_RS08435 or SMU97_RS06690) and SMU97_RS08460. MetaNetX MNXR47571.
- 10-methyl-3-oxo-undecanoyl-ACP + H+ + NADPH <-> 10-methyl-3-hydroxy-undecanoyl-ACP + NADP+ in the cytosol. 10-methyl-3-oxo-undecanoyl-ACPNADP+ oxidoreductase (EC 1.1.1.100), encoded by SMU97_RS08440 or SMU97_RS06680. MetaNetX MNXR27696.
- ATP + CoA + tetradecanoate (n-C14:0) -> AMP + Diphosphate + Tetradecanoyl-CoA (n-C14:0CoA) in the cytosol. Fatty-Acid- Coenzyme A Ligase (Tetradecanoate) (EC 6.2.1.3), encoded by SMU97_RS02595.
- ATP + CoA + Hexadecanoate (n-C16:0) -> AMP + Palmitoyl-CoA (n-C16:0CoA) + Diphosphate in the cytosol. C160 Fatty Acid Activation (EC 6.2.1.3), encoded by SMU97_RS02595.
- ATP + CoA + Hexadecenoate (n-C16:1) <-> AMP + Hexadecenoyl-CoA (n-C16:1CoA) + Diphosphate in the cytosol. Fatty-Acid- Coenzyme A Ligase (Hexadecenoate), encoded by SMU97_RS02595. MetaNetX MNXR99156.
- ATP + CoA + octadecanoate (n-C18:0) -> AMP + Diphosphate + Stearoyl-CoA (n-C18:0CoA) in the cytosol. C180 Fatty Acid Activation (EC 6.2.1.3), encoded by SMU97_RS02595.
- ATP + CoA + octadecenoate (n-C18:1) -> AMP + Octadecenoyl-CoA (n-C18:1CoA) + Diphosphate in the cytosol. C181 Fatty Acid Activation (EC 6.2.1.3), encoded by SMU97_RS02595.
- ATP + CoA + Fatty acid (Anteiso-C15:0) <-> fa4coa,Anteiso-C15:0 CoA Anteisopentadecanoyl-CoA + AMP + Diphosphate in the cytosol. fatty-acid--CoA ligase (ANTEISO15) (EC 6.2.1.3), encoded by SMU97_RS02595. MetaNetX MNXR27602.
- ATP + CoA + Fatty acid (Anteiso-C17:0) <-> fa12coa,Anteiso-C17:0 CoA Anteisoheptadecanoyl-CoA + AMP + Diphosphate in the cytosol. fatty-acid--CoA ligase (ANTEISO17) (EC 6.2.1.3), encoded by SMU97_RS02595. MetaNetX MNXR27605.
- ATP + CoA + Fatty acid (Iso-C14:0) <-> AMP + fa1coa,Iso-C14:0 CoA Isotetradecanoyl-CoA + Diphosphate in the cytosol. fatty-acid--CoA ligase (ISO14) (EC 6.2.1.3), encoded by SMU97_RS02595. MetaNetX MNXR27601.
- ATP + CoA + Fatty acid (Iso-C15:0) <-> AMP + fa3coa,Iso-C15:0 CoA Isopentadecanoyl-CoA + Diphosphate in the cytosol. fatty-acid--CoA ligase (ISO15) (EC 6.2.1.3), encoded by SMU97_RS02595. MetaNetX MNXR27603.
- ATP + CoA + Fatty acid (iso-C16:0) <-> AMP + fa6coa,Iso-C16:0 CoA Isohexadecanoyl-CoA + Diphosphate in the cytosol. fatty-acid--CoA ligase (ISO16) (EC 6.2.1.3), encoded by SMU97_RS02595. MetaNetX MNXR27604.
- ATP + CoA + Fatty acid (Iso-C17:0) <-> AMP + fa11coa, Iso-C17:0 CoA Isoheptadecanoyl-CoA + Diphosphate in the cytosol. fatty-acid--CoA ligase (ISO17) (EC 6.2.1.3), encoded by SMU97_RS02595. MetaNetX MNXR27606.
- Acetyl-ACP + H+ + Malonyl-[acyl-carrier protein] -> acyl carrier protein + Acetoacetyl-ACP + CO2 in the cytosol. beta-ketoacyl-ACP synthase (EC 2.3.1.41), encoded by SMU97_RS08460 and (SMU97_RS06690 or SMU97_RS08435). MetaNetX MNXR83172.
- Acetoacetyl-ACP + H+ + NADPH <-> (3R)-3-Hydroxyacyl-[acyl-carrier protein] + NADP+ in the cytosol. 3-oxoacyl-[acyl-carrier-protein] reductase (n-C4:0) (EC 1.1.1.100), encoded by SMU97_RS08440 or SMU97_RS06680. MetaNetX MNXR74285.
- (3R)-3-Hydroxyacyl-[acyl-carrier protein] -> But-2-enoyl-[acyl-carrier protein] + H2O in the cytosol. 3-hydroxyacyl-[acyl-carrier-protein] dehydratase (n-C4:0) (EC 4.2.1.59), no gene assigned. MetaNetX MNXR71008.
- But-2-enoyl-[acyl-carrier protein] + H+ + NADH -> Butyryl-ACP (n-C4:0ACP) + NAD+ in the cytosol. enoyl-[acyl-carrier-protein] reductase (NADH) (n-C4:0) (EC 1.3.1.9), no gene assigned.
- Butyryl-ACP (n-C4:0ACP) + H+ + Malonyl-[acyl-carrier protein] -> 3-Oxohexanoyl-[acyl-carrier protein] + acyl carrier protein + CO2 in the cytosol. 3-oxoacyl-[acyl-carrier-protein] synthase (n-C6:0) (EC 2.3.1.41), encoded by SMU97_RS08460 and (SMU97_RS06690 or SMU97_RS08435). MetaNetX MNXR81385.
- 3-Oxohexanoyl-[acyl-carrier protein] + H+ + NADPH <-> (R)-3-Hydroxyhexanoyl-[acyl-carrier protein] + NADP+ in the cytosol. 3-oxoacyl-[acyl-carrier-protein] reductase (n-C6:0) (EC 1.1.1.100), encoded by SMU97_RS08440 or SMU97_RS06680. MetaNetX MNXR68190.
- (R)-3-Hydroxyhexanoyl-[acyl-carrier protein] -> H2O + trans-Hex-2-enoyl-[acyl-carrier protein] in the cytosol. 3-hydroxyacyl-[acyl-carrier-protein] dehydratase (n-C6:0) (EC 4.2.1.59), no gene assigned. MetaNetX MNXR68177.
- H+ + NADH + trans-Hex-2-enoyl-[acyl-carrier protein] -> Hexanoyl-ACP (n-C6:0ACP) + NAD+ in the cytosol. enoyl-[acyl-carrier-protein] reductase (NADH) (n-C6:0) (EC 1.3.1.9), no gene assigned. MetaNetX MNXR68780.
- H+ + Hexanoyl-ACP (n-C6:0ACP) + Malonyl-[acyl-carrier protein] -> 3-Oxooctanoyl-[acyl-carrier protein] + acyl carrier protein + CO2 in the cytosol. 3-oxoacyl-[acyl-carrier-protein] synthase (n-C8:0) (EC 2.3.1.41), encoded by SMU97_RS08460 and (SMU97_RS08435 or SMU97_RS06690). MetaNetX MNXR81386.
- 3-Oxooctanoyl-[acyl-carrier protein] + H+ + NADPH <-> (R)-3-Hydroxyoctanoyl-[acyl-carrier protein] + NADP+ in the cytosol. 3-oxoacyl-[acyl-carrier-protein] reductase (n-C8:0) (EC 1.1.1.100), encoded by SMU97_RS06680 or SMU97_RS08440. MetaNetX MNXR68191.
- (R)-3-Hydroxyoctanoyl-[acyl-carrier protein] -> H2O + trans-Oct-2-enoyl-[acyl-carrier protein] in the cytosol. 3-hydroxyacyl-[acyl-carrier-protein] dehydratase (n-C8:0) (EC 4.2.1.59), no gene assigned. MetaNetX MNXR68178.
- H+ + NADH + trans-Oct-2-enoyl-[acyl-carrier protein] -> NAD+ + Octanoyl-ACP (n-C8:0ACP) in the cytosol. enoyl-[acyl-carrier-protein] reductase (NADH) (n-C8:0) (EC 1.3.1.9), no gene assigned. MetaNetX MNXR68782.
- H+ + Malonyl-[acyl-carrier protein] + Octanoyl-ACP (n-C8:0ACP) -> 3-Oxodecanoyl-[acyl-carrier protein] + acyl carrier protein + CO2 in the cytosol. 3-oxoacyl-[acyl-carrier-protein] synthase (n-C10:0) (EC 2.3.1.41), encoded by (SMU97_RS06690 or SMU97_RS08435) and SMU97_RS08460. MetaNetX MNXR81380.
- 3-Oxodecanoyl-[acyl-carrier protein] + H+ + NADPH <-> (R)-3-Hydroxydecanoyl-[acyl-carrier protein] + NADP+ in the cytosol. 3-oxoacyl-[acyl-carrier-protein] reductase (n-C10:0) (EC 1.1.1.100), encoded by SMU97_RS08440 or SMU97_RS06680. MetaNetX MNXR68183.
- (R)-3-Hydroxydecanoyl-[acyl-carrier protein] -> H2O + trans-Dec-2-enoyl-[acyl-carrier protein] in the cytosol. 3-hydroxyacyl-[acyl-carrier-protein] dehydratase (n-C10:0) (EC 4.2.1.59), no gene assigned. MetaNetX MNXR68167.
- H+ + NADH + trans-Dec-2-enoyl-[acyl-carrier protein] -> Decanoyl-ACP (n-C10:0ACP) + NAD+ in the cytosol. enoyl-[acyl-carrier-protein] reductase (NADH) (n-C10:0) (EC 1.3.1.9), no gene assigned. MetaNetX MNXR68768.
- Decanoyl-ACP (n-C10:0ACP) + H+ + Malonyl-[acyl-carrier protein] -> 3-Oxododecanoyl-[acyl-carrier protein] + acyl carrier protein + CO2 in the cytosol. 3-oxoacyl-[acyl-carrier-protein] synthase (n-C12:0) (EC 2.3.1.41), encoded by (SMU97_RS08435 or SMU97_RS06690) and SMU97_RS08460. MetaNetX MNXR81381.
- 3-Oxododecanoyl-[acyl-carrier protein] + H+ + NADPH <-> (R)-3-Hydroxydodecanoyl-[acyl-carrier protein] + NADP+ in the cytosol. 3-oxoacyl-[acyl-carrier-protein] reductase (n-C12:0) (EC 1.1.1.100), encoded by SMU97_RS08440 or SMU97_RS06680. MetaNetX MNXR68184.
- (R)-3-Hydroxydodecanoyl-[acyl-carrier protein] -> H2O + trans-Dodec-2-enoyl-[acyl-carrier protein] in the cytosol. 3-hydroxyacyl-[acyl-carrier-protein] dehydratase (n-C12:0) (EC 4.2.1.59), no gene assigned. MetaNetX MNXR68168.
- H+ + NADH + trans-Dodec-2-enoyl-[acyl-carrier protein] -> Dodecanoyl-ACP (n-C12:0ACP) + NAD+ in the cytosol. enoyl-[acyl-carrier-protein] reductase (NADH) (n-C12:0) (EC 1.3.1.9), no gene assigned. MetaNetX MNXR68770.
- Dodecanoyl-ACP (n-C12:0ACP) + H+ + Malonyl-[acyl-carrier protein] -> 3-Oxotetradecanoyl-[acyl-carrier protein] + acyl carrier protein + CO2 in the cytosol. 3-oxoacyl-[acyl-carrier-protein] synthase (n-C14:0) (EC 2.3.1.41), encoded by SMU97_RS08460 and (SMU97_RS06690 or SMU97_RS08435). MetaNetX MNXR81382.
- 3-Oxotetradecanoyl-[acyl-carrier protein] + H+ + NADPH <-> (R)-3-Hydroxytetradecanoyl-[acyl-carrier protein] + NADP+ in the cytosol. 3-oxoacyl-[acyl-carrier-protein] reductase (n-C14:0) (EC 1.1.1.100), encoded by SMU97_RS06680 or SMU97_RS08440. MetaNetX MNXR68185.
- (R)-3-Hydroxytetradecanoyl-[acyl-carrier protein] -> H2O + trans-Tetradec-2-enoyl-[acyl-carrier protein] in the cytosol. 3-hydroxyacyl-[acyl-carrier-protein] dehydratase (n-C14:0) (EC 4.2.1.59), no gene assigned. MetaNetX MNXR68170.
- H+ + NADH + trans-Tetradec-2-enoyl-[acyl-carrier protein] -> Myristoyl-ACP (n-C14:0ACP) + NAD+ in the cytosol. enoyl-[acyl-carrier-protein] reductase (NADH) (n-C14:0) (EC 1.3.1.9), no gene assigned. MetaNetX MNXR68773.
- H+ + Malonyl-[acyl-carrier protein] + Myristoyl-ACP (n-C14:0ACP) -> 3-Oxohexadecanoyl-[acyl-carrier protein] + acyl carrier protein + CO2 in the cytosol. 3-oxoacyl-[acyl-carrier-protein] synthase (n-C16:0) (EC 2.3.1.41), encoded by (SMU97_RS08435 or SMU97_RS06690) and SMU97_RS08460. MetaNetX MNXR81383.
- 3-Oxohexadecanoyl-[acyl-carrier protein] + H+ + NADPH <-> R-3-hydroxypalmitoyl-[acyl-carrier protein] + NADP+ in the cytosol. 3-oxoacyl-[acyl-carrier-protein] reductase (n-C16:0) (EC 1.1.1.100), encoded by SMU97_RS08440 or SMU97_RS06680. MetaNetX MNXR68186.
- R-3-hydroxypalmitoyl-[acyl-carrier protein] -> H2O + trans-Hexadec-2-enoyl-[acyl-carrier protein] in the cytosol. 3-hydroxyacyl-[acyl-carrier-protein] dehydratase (n-C16:0) (EC 4.2.1.59), no gene assigned. MetaNetX MNXR68172.
- H+ + NADH + trans-Hexadec-2-enoyl-[acyl-carrier protein] -> NAD+ + Palmitoyl-ACP (n-C16:0ACP) in the cytosol. enoyl-[acyl-carrier-protein] reductase (NADH) (n-C16:0) (EC 1.3.1.9), no gene assigned. MetaNetX MNXR74372.
- H+ + Malonyl-[acyl-carrier protein] + Palmitoyl-ACP (n-C16:0ACP) -> 3-Oxooctadecanoyl-[acyl-carrier protein] + acyl carrier protein + CO2 in the cytosol. 3-oxoacyl-[acyl-carrier-protein] synthase (n-C18:0) (EC 2.3.1.41), encoded by SMU97_RS08460 and (SMU97_RS08435 or SMU97_RS06690). MetaNetX MNXR79893.
- 3-Oxooctadecanoyl-[acyl-carrier protein] + H+ + NADPH <-> (R)-3-Hydroxyoctadecanoyl-[acyl-carrier protein] + NADP+ in the cytosol. 3-oxoacyl-[acyl-carrier-protein] reductase (n-C18:0) (EC 1.1.1.100), encoded by SMU97_RS06680 or SMU97_RS08440. MetaNetX MNXR27735.
- (R)-3-Hydroxyoctadecanoyl-[acyl-carrier protein] -> H2O + trans-octadec-2-enoyl-[acyl-carrier protein] in the cytosol. 3-hydroxyacyl-[acyl-carrier-protein] dehydratase (n-C18:0) (EC 4.2.1.59), no gene assigned. MetaNetX MNXR27736.
- H+ + NADH + trans-octadec-2-enoyl-[acyl-carrier protein] -> NAD+ + Octadecanoyl-ACP (n-C18:0ACP) in the cytosol. enoyl-[acyl-carrier-protein] reductase (NADH) (n-C18:0) (EC 1.3.1.9), no gene assigned. MetaNetX MNXR27738.
- docosanoylcoa + H2O <-> CoA + Behenic acid + H+ in the cytosol. Palmitoyl Coenzyme A Hydrolase, encoded by WP_002294009.1 or SMU97_RS03480. MetaNetX MNXR103463.
- H2O + tetracosanoyl-CoA (n-C24:0CoA) <-> CoA + H+ + lignocerate in the cytosol. Palmitoyl Coenzyme A Hydrolase (EC 3.1.2.2), encoded by SMU97_RS03480 or WP_002294009.1.
- H2O + nervonyl coenzyme A <-> CoA + H+ + nervonate in the cytosol. RE3237, encoded by SMU97_RS03480 or WP_002294009.1. MetaNetX MNXR103843.
- 11-cis-eicosenoyl-CoA + H2O <-> Eicosenoic acid + CoA + H+ in the cytosol. RE3238, encoded by WP_002294009.1 or SMU97_RS03480. MetaNetX MNXR103844.
- cis-13-docosenoyl-CoA + H2O <-> CoA + docosenoic acid (C22:1) + H+ in the cytosol. RE3239, encoded by WP_002294009.1 or SMU97_RS03480. MetaNetX MNXR103845.